Transport reactions in Homo sapiens (part 15 of 23)
Subsystem of blankName (saracardoso/Metabolic_Models), a genome-scale metabolic model of Homo sapiens. It holds 4034 reactions and 586 genes.

2546. MAR09640
   LacCer pool [cytosol] <=> LacCer pool [extracellular]

2547. MAR08202
   LacCer pool [cytosol] => LacCer pool [lysosome]
   MetaNetX MNXR99978 Closed in the default model.

2548. MAR08145
   LacCer pool [cytosol] <=> LacCer pool [Golgi apparatus]
   MetaNetX MNXR99976

2549. MAR09628
   GSSG [endoplasmic reticulum] <=> GSSG [cytosol]

2550. Oxidized Glutathione Irreversible Active Transport (Rbc) (MAR11312)
   ATP [cytosol] + GSSG [cytosol] + H2O [cytosol] => ADP [cytosol] + GSSG [extracellular] + H+ [cytosol] + Pi [cytosol]
   Evidence: PMID 21749716
   MetaNetX MNXR100444 Closed in the default model.

2551. MAR09629
   gpi_sig [endoplasmic reticulum] <=> gpi_sig [cytosol]

2552. MAR09635
   gpi_sig [cytosol] <=> gpi_sig [extracellular]

2553. MAR09630
   m3gacpail_prot heparan sulfate [endoplasmic reticulum] <=> m3gacpail_prot heparan sulfate [cytosol]

2554. MAR09658
   m3gacpail_prot heparan sulfate [cytosol] <=> m3gacpail_prot heparan sulfate [extracellular]

2555. MAR09631
   mem2emgacpail_prot heparan sulfate [endoplasmic reticulum] <=> mem2emgacpail_prot heparan sulfate [cytosol]

2556. MAR09663
   mem2emgacpail_prot heparan sulfate [cytosol] <=> mem2emgacpail_prot heparan sulfate [extracellular]

2557. MAR09632
   dem2emgacpail_prot heparan sulfate [endoplasmic reticulum] <=> dem2emgacpail_prot heparan sulfate [cytosol]

2558. MAR09654
   dem2emgacpail_prot heparan sulfate [cytosol] <=> dem2emgacpail_prot heparan sulfate [extracellular]

2559. MAR09633
   dgpi_prot heparan sulfate [endoplasmic reticulum] <=> dgpi_prot heparan sulfate [cytosol]

2560. MAR09653
   dgpi_prot heparan sulfate [cytosol] <=> dgpi_prot heparan sulfate [extracellular]

2561. MAR09634
   ethanolamine-phosphate [endoplasmic reticulum] => ethanolamine-phosphate [cytosol] Closed in the default model.

2562. Transport of Ethanolamine Phosphate (MAR09827)
   ethanolamine-phosphate [extracellular] <=> ethanolamine-phosphate [cytosol]

2563. MAR09716
   deoxycholoyl-CoA [endoplasmic reticulum] => deoxycholoyl-CoA [cytosol] Closed in the default model.

2564. MAR09724
   phosphatidate-LD-PC pool [endoplasmic reticulum] => phosphatidate-LD-PC pool [cytosol] Closed in the default model.

2565. MAR09732
   glycophosphatidylinositol-(GPI)-anchored-protein-precursor [endoplasmic reticulum] <=> glycophosphatidylinositol-(GPI)-anchored-protein-precursor [cytosol]

2566. MAR09731
   glycophosphatidylinositol-(GPI)-anchored-protein-precursor [cytosol] <=> glycophosphatidylinositol-(GPI)-anchored-protein-precursor [extracellular]

2567. 10-Formyltetrahydrofolate Mitochondrial Transport via Diffusion (MAR00038)
   10-formyl-THF [cytosol] => 10-formyl-THF [mitochondria]
   Evidence: PMID 11375437
   MetaNetX MNXR94672 Closed in the default model.

2568. 5-Hydroxy-L-Tryptophan Secretion via Secretory Vesicle (ATP Driven) (MAR00052), EC 1.13.11.52
   5-hydroxy-L-tryptophan [cytosol] + ATP [cytosol] + H2O [cytosol] => 5-hydroxy-L-tryptophan [extracellular] + ADP [cytosol] + H+ [cytosol] + Pi [cytosol]
   Genes: SLC18A1 or SLC18A2
   Evidence: PMID 12827358, 15383652
   MetaNetX MNXR95084 Closed in the default model.

2569. Cholesterol Precursor Intracellular Transport (MAR00054)
   provitamin D3 [endoplasmic reticulum] <=> provitamin D3 [cytosol]
   MetaNetX MNXR95108

2570. Transport of Cholesta-5, 7-Dien-3Beta-Ol, Active Transport (MAR09988), EC 3.1.1.4
   ATP [cytosol] + H2O [cytosol] + provitamin D3 [cytosol] => ADP [cytosol] + H+ [cytosol] + Pi [cytosol] + provitamin D3 [extracellular] Closed in the default model.

2571. Transport of Cholesta-5, 7-Dien-3Beta-Ol, Diffusion (MAR09989), EC 3.1.1.4
   provitamin D3 [cytosol] <=> provitamin D3 [extracellular]

2572. Acetyl Coenzyme A Transport (MAR00057)
   acetyl-CoA [cytosol] => acetyl-CoA [endoplasmic reticulum]
   Genes: SLC33A1
   MetaNetX MNXR95223 Closed in the default model.

2573. Fatty Acid Intracellular Transport (MAR00063)
   (7Z,10Z,13Z,16Z)-docosatetraenoyl-CoA [cytosol] <=> (7Z,10Z,13Z,16Z)-docosatetraenoyl-CoA [peroxisome]
   MetaNetX MNXR95485

2574. Adrenaline Secretion via Secretory Vesicle (ATP Driven) (MAR00065)
   adrenaline [cytosol] + ATP [cytosol] + H2O [cytosol] => ADP [cytosol] + adrenaline [extracellular] + H+ [cytosol] + Pi [cytosol]
   Genes: SLC18A1 or SLC18A2
   Evidence: PMID 12827358, 15383652
   MetaNetX MNXR95488 Closed in the default model.

2575. V-Type ATPase, H+ Transporting, Lysosomal (MAR00080), EC 3.6.3.14
   ATP [cytosol] + H2O [cytosol] => ADP [cytosol] + H+ [lysosome] + Pi [cytosol]
   Genes: ((ATP6V0A4 and ATP6V0E1 and ATP6V0B and ATP6V0D2 and ATP6V0C) or (ATP6V0E1 and ATP6V0B and ATP6V0D2 and ATP6V0A2 and ATP6V0C) or (ATP6V0A4 and ATP6V0E1 and ATP6V0B and ATP6V0D1 and ATP6V0C) or (ATP6V0A1 and ATP6V0E1 and ATP6V0B and ATP6V0D2 and ATP6V0C) or (ATP6V0A1 and ATP6V0E1 and ATP6V0B and ATP6V0D1 and ATP6V0C) or (TCIRG1 and ATP6V0E1 and ATP6V0B and ATP6V0D1 and ATP6V0C) or (ATP6V0E1 and ATP6V0B and ATP6V0D1 and ATP6V0A2 and ATP6V0C) or (TCIRG1 and ATP6V0E1 and ATP6V0B and ATP6V0D2 and ATP6V0C)) and ((ATP6V1H and ATP6V1D and ATP6V1A and ATP6V1F and ATP6V1G1 and ATP6V1B2 and ATP6V1C1 and ATP6V1E2) or (ATP6V1H and ATP6V1D and ATP6V1A and ATP6V1B1 and ATP6V1F and ATP6V1G1 and ATP6V1C1 and ATP6V1E2) or (ATP6V1H and ATP6V1D and ATP6V1A and ATP6V1F and ATP6V1G1 and ATP6V1C2 and ATP6V1B2 and ATP6V1E2) or (ATP6V1H and ATP6V1D and ATP6V1A and ATP6V1F and ATP6V1E1 and ATP6V1G1 and ATP6V1B2 and ATP6V1C1) or (ATP6V1H and ATP6V1D and ATP6V1A and ATP6V1B1 and ATP6V1F and ATP6V1E1 and ATP6V1G1 and ATP6V1C1) or (ATP6V1H and ATP6V1D and ATP6V1A and ATP6V1F and ATP6V1B2 and ATP6V1C1 and ATP6V1G2 and ATP6V1E2) or (ATP6V1H and ATP6V1D and ATP6V1A and ATP6V1F and ATP6V1C2 and ATP6V1B2 and ATP6V1G2 and ATP6V1E2) or (ATP6V1H and ATP6V1D and ATP6V1A and ATP6V1F and ATP6V1E1 and ATP6V1B2 and ATP6V1C1 and ATP6V1G2) or (ATP6V1H and ATP6V1D and ATP6V1A and ATP6V1B1 and ATP6V1F and ATP6V1E1 and ATP6V1G3 and ATP6V1C1) or (ATP6V1H and ATP6V1D and ATP6V1A and ATP6V1F and ATP6V1C2 and ATP6V1B2 and ATP6V1G3 and ATP6V1E2) or (ATP6V1H and ATP6V1D and ATP6V1A and ATP6V1B1 and ATP6V1F and ATP6V1E1 and ATP6V1C2 and ATP6V1G2) or (ATP6V1H and ATP6V1D and ATP6V1A and ATP6V1B1 and ATP6V1F and ATP6V1C2 and ATP6V1G2 and ATP6V1E2) or (ATP6V1H and ATP6V1D and ATP6V1A and ATP6V1B1 and ATP6V1F and ATP6V1E1 and ATP6V1C1 and ATP6V1G2) or (ATP6V1H and ATP6V1D and ATP6V1A and ATP6V1F and ATP6V1B2 and ATP6V1G3 and ATP6V1C1 and ATP6V1E2) or (ATP6V1H and ATP6V1D and ATP6V1A and ATP6V1F and ATP6V1E1 and ATP6V1B2 and ATP6V1G3 and ATP6V1C1) or (ATP6V1H and ATP6V1D and ATP6V1A and ATP6V1B1 and ATP6V1F and ATP6V1C1 and ATP6V1G2 and ATP6V1E2) or (ATP6V1H and ATP6V1D and ATP6V1A and ATP6V1B1 and ATP6V1F and ATP6V1G3 and ATP6V1C1 and ATP6V1E2) or (ATP6V1H and ATP6V1D and ATP6V1A and ATP6V1F and ATP6V1E1 and ATP6V1C2 and ATP6V1B2 and ATP6V1G3) or (ATP6V1H and ATP6V1D and ATP6V1A and ATP6V1F and ATP6V1E1 and ATP6V1C2 and ATP6V1B2 and ATP6V1G2) or (ATP6V1H and ATP6V1D and ATP6V1A and ATP6V1B1 and ATP6V1F and ATP6V1E1 and ATP6V1C2 and ATP6V1G3) or (ATP6V1H and ATP6V1D and ATP6V1A and ATP6V1B1 and ATP6V1F and ATP6V1C2 and ATP6V1G3 and ATP6V1E2) or (ATP6V1H and ATP6V1D and ATP6V1A and ATP6V1B1 and ATP6V1F and ATP6V1G1 and ATP6V1C2 and ATP6V1E2) or (ATP6V1H and ATP6V1D and ATP6V1A and ATP6V1B1 and ATP6V1F and ATP6V1E1 and ATP6V1G1 and ATP6V1C2) or (ATP6V1H and ATP6V1D and ATP6V1A and ATP6V1F and ATP6V1E1 and ATP6V1G1 and ATP6V1C2 and ATP6V1B2))
   Evidence: PMID 10224039, 12628346
   Rhea 13066, 13065; MetaNetX MNXR96136

2576. Benzoate Transport (Diffusion) (MAR00099), EC 3.5.1.6
   benzoate [extracellular] <=> benzoate [cytosol]
   Rhea 32814, 32811; MetaNetX MNXR96370

2577. Benzene Transporter, Endoplasmic Reticulum (MAR00100)
   benzoate [cytosol] <=> benzoate [endoplasmic reticulum]
   Rhea 32814, 32811; MetaNetX MNXR96370

2578. Intracellular Transport of Benzoate (MAR11297)
   benzoate [cytosol] <=> benzoate [mitochondria]
   Rhea 32814, 32811

2579. Intracellular Transport (MAR00120), EC 1.1.1.197
   CDP-diacylglycerol-LD-PI pool [cytosol] => CDP-diacylglycerol-LD-PI pool [mitochondria]
   MetaNetX MNXR96550 Closed in the default model.

2580. Fatty Acid Intracellular Transport (MAR00127)
   (7Z,10Z,13Z,16Z,19Z)-docosapentaenoyl-CoA [cytosol] <=> (7Z,10Z,13Z,16Z,19Z)-docosapentaenoyl-CoA [peroxisome]
   MetaNetX MNXR96770

2581. Crmp Hs Transport (MAR00136), EC 2.7.7.15
   ceramide-1P pool [cytosol] => ceramide-1P pool [extracellular]
   Evidence: PMID 15585321
   MetaNetX MNXR96892 Closed in the default model.

2582. Carnitine Transport Peroxisome to Mitochondria (MAR00138)
   4,8-dimethylnonanoylcarnitine [peroxisome] => 4,8-dimethylnonanoylcarnitine [mitochondria]
   Evidence: PMID 12814641, 15464416
   MetaNetX MNXR96433 Closed in the default model.

2583. Bile Acid Intracellular Transport (MAR00220), EC 1.14.19.1
   glycochenodeoxycholate [peroxisome] <=> glycochenodeoxycholate [cytosol]
   MetaNetX MNXR97264

2584. MAR01859
   glycochenodeoxycholate [cytosol] + lepidimoide [cytosol] => glycochenodeoxycholate [extracellular] + lepidimoide [extracellular]
   MetaNetX MNXR105430 Closed in the default model.

2585. Bile Acid Intracellular Transport (MAR00219), EC 1.14.19.1
   glycochenodeoxycholate [extracellular] <=> glycochenodeoxycholate [cytosol]
   MetaNetX MNXR97264

2586. Dihydrofolate Reversible Mitochondrial Transport (MAR00229), EC 2.8.2.2
   dihydrofolate [cytosol] => dihydrofolate [mitochondria]
   Evidence: PMID 11375437
   MetaNetX MNXR97404 Closed in the default model.

2587. Lipid, Flip-Flop Intracellular Transport (MAR01051), EC 6.3.2.17
   farnesyl-PP [peroxisome] => farnesyl-PP [cytosol]
   Evidence: PMID 12840657
   MetaNetX MNXR99646 Closed in the default model.

2588. Transport of Farnesyl Diphosphate into the Endoplasmic Reticulum (MAR08970)
   farnesyl-PP [cytosol] <=> farnesyl-PP [endoplasmic reticulum]
   MetaNetX MNXR99646

2589. Lipid, Flip-Flop Intracellular Transport (MAR01052), EC 6.3.2.17
   farnesyl-PP [peroxisome] <=> farnesyl-PP [endoplasmic reticulum]
   Evidence: PMID 12121718, 12840657, 14713247
   MetaNetX MNXR99646

2590. Blood Group Intracellular Transport (MAR01056)
   Ley Glycolipid [extracellular] => Ley Glycolipid [cytosol]
   MetaNetX MNXR99686 Closed in the default model.

2591. Blood Group Intracellular Transport (MAR01060)
   Ley Glycolipid [Golgi apparatus] => Ley Glycolipid [cytosol]
   MetaNetX MNXR99686 Closed in the default model.

2592. Blood Group Intracellular Transport (MAR01076)
   Leb Glycolipid [extracellular] => Leb Glycolipid [cytosol]
   MetaNetX MNXR99694 Closed in the default model.

2593. Blood Group Intracellular Transport (MAR01078), EC 3.2.1.51
   Leb Glycolipid [Golgi apparatus] => Leb Glycolipid [cytosol]
   MetaNetX MNXR99694 Closed in the default model.

2594. Transport of Galactosyl Glucosyl Ceramide (MAR01348), EC 3.2.1.23
   Galactosyl Glucosyl Ceramide [cytosol] <=> Galactosyl Glucosyl Ceramide [Golgi apparatus]
   MetaNetX MNXR99974

2595. Transport of Galactosyl Glucosyl Ceramide (MAR01349), EC 3.2.1.23
   Galactosyl Glucosyl Ceramide [cytosol] <=> Galactosyl Glucosyl Ceramide [lysosome]
   MetaNetX MNXR99974

2596. Bile Acid Intracellular Transport (MAR01368)
   glycocholate [peroxisome] => glycocholate [cytosol]
   MetaNetX MNXR100073 Closed in the default model.

2597. MAR01852
   glycocholate [cytosol] + lepidimoide [cytosol] => glycocholate [extracellular] + lepidimoide [extracellular]
   Genes: SLC10A1
   Evidence: PMID 15975683
   MetaNetX MNXR105413 Closed in the default model.

2598. MAR08879
   glycocholate [extracellular] + HCO3- [cytosol] => glycocholate [cytosol] + HCO3- [extracellular]
   Genes: SLCO1A2 or SLCO1B3 or SLCO1B1
   MetaNetX MNXR100072 Closed in the default model.

2599. Bile Acid Intracellular Transport (MAR01354), EC 2.4.1.88
   glycocholate [extracellular] => glycocholate [cytosol]
   MetaNetX MNXR100073 Closed in the default model.

2600. Transport of Guanosine-5'-Diphosphate (MAR01369), EC 2.1.2.10
   GDP [cytosol] <=> GDP [Golgi apparatus]
   MetaNetX MNXR100096

2601. Secretion of L-Glycerate (MAR01385), EC 1.2.3.5
   (S)-Glycerate [cytosol] => (S)-Glycerate [extracellular]
   Evidence: PMID 9604805
   MetaNetX MNXR100342

2602. Transport of Trans-Hexadec-2-Enoyl Coenzyme A (MAR01438)
   (2E)-hexadecenoyl-CoA [cytosol] => (2E)-hexadecenoyl-CoA [peroxisome]
   MetaNetX MNXR100584 Closed in the default model.

2603. H+/K+ Gastric/Non-Gastric P-ATPase And ABC ATPase (MAR01444), EC 3.6.3.10
   ATP [cytosol] + H2O [cytosol] + K+ [extracellular] => ADP [cytosol] + H+ [extracellular] + K+ [cytosol] + Pi [cytosol]
   Genes: ATP4A and ATP4B
   Evidence: PMID 2160952, 7900835
   MetaNetX MNXR100657 Closed in the default model.

2604. Hydroxymethylglutaryl Coenzyme A Reversible Peroxisomal Transport (MAR01447)
   HMG-CoA [cytosol] <=> HMG-CoA [peroxisome]
   Evidence: PMID 14713247
   MetaNetX MNXR100661

2605. H Transporter, Endoplasmic Reticulum (MAR01461)
   H+ [cytosol] => H+ [endoplasmic reticulum]
   Rhea 34982, 34979; MetaNetX MNXR100765 Closed in the default model.

2606. H Transporter, Peroxisome (MAR01462)
   H+ [cytosol] => H+ [peroxisome]
   Rhea 34982, 34979; MetaNetX MNXR100765 Closed in the default model.

2607. Lactose Transport from Golgi to Extracellular (Via Vesicle) (MAR01476), EC 1.14.13.9
   lactose [Golgi apparatus] => lactose [extracellular]
   MetaNetX MNXR101027 Closed in the default model.

2608. Transport of Lipoate  via Sodium Symport (MAR01483)
   ATP [cytosol] + H2O [cytosol] + lipoic acid [extracellular] + Na+ [extracellular] => ADP [cytosol] + H+ [cytosol] + lipoic acid [cytosol] + Na+ [cytosol] + Pi [cytosol]
   Genes: SLC5A6
   Evidence: PMID 10329687, 10334869, 12646417, 15561972, 9516450
   MetaNetX MNXR101093 Closed in the default model.

2609. Lysophosphatidylcholine Transport (MAR01499)
   2-lysolecithin pool [extracellular] <=> 2-lysolecithin pool [cytosol]
   Evidence: PMID 9430701
   MetaNetX MNXR101130

2610. Monoacylglycerol 2 Transport (MAR01514), EC 1.2.1.5
   1-acylglycerol-3P pool [extracellular] => 1-acylglycerol-3P pool [cytosol]
   Evidence: PMID 10344773
   MetaNetX MNXR101333 Closed in the default model.

2611. Sodium Transport (Uniport) (MAR01527)
   Na+ [extracellular] => Na+ [cytosol]
   Genes: SLC5A1 or SLC5A5 or SLC5A3
   Evidence: PMID 10893432, 11024018, 11034615, 12679487, 12748858, 1372904, 15546855, 2490366, 7537337, 7789985, 8063771, 8559252, 8806637, 9341168
   MetaNetX MNXR101804 Closed in the default model.

2612. Sodium/Ammonium Proton Antiporter (MAR01528)
   Na+ [cytosol] + NH4+ [extracellular] => Na+ [extracellular] + NH4+ [cytosol]
   Genes: SLC9A3 or SLC9A1 or SLC9A2
   Evidence: PMID 10444453, 12845533, 2536298, 2581505, 7631746, 8199403, 8595899
   MetaNetX MNXR101916 Closed in the default model.

2613. Transport of Ammonium ion via Proton Antiport (MAR01534), EC 2.7.4.6
   H+ [extracellular] + NH4+ [cytosol] => H+ [cytosol] + NH4+ [extracellular]
   Genes: RHAG or RHBG
   Evidence: PMID 10444453, 11024028, 12920597, 1417776, 14966114, 15284342, 8595899
   MetaNetX MNXR101951 Closed in the default model.

2614. Fatty Acid Intracellular Transport (MAR01561)
   octanoyl-CoA [cytosol] <=> octanoyl-CoA [peroxisome]
   MetaNetX MNXR102138

2615. Oxalate Transport Out of Peroxisome (MAR01566), EC 4.1.1.23
   oxalate [peroxisome] => oxalate [cytosol]
   Evidence: PMID 15240345
   MetaNetX MNXR102238 Closed in the default model.

2616. Phosphatidate Transport, Nuclear (MAR01582)
   phosphatidate-LD-TAG pool [cytosol] => phosphatidate-LD-TAG pool [nucleus]
   MetaNetX MNXR102388 Closed in the default model.

2617. Phosphatidylcholine Flippase (MAR01583), EC 3.6.3.1
   ATP [cytosol] + H2O [cytosol] + PC-LD pool [mitochondria] => ADP [cytosol] + H+ [cytosol] + PC-LD pool [cytosol] + Pi [cytosol]
   Genes: ATP10A
   Evidence: PMID 10856717, 11353404
   MetaNetX MNXR102401 Closed in the default model.

2618. MAR00476
   ATP [cytosol] + H2O [cytosol] + PC-LD pool [cytosol] => ADP [cytosol] + H+ [cytosol] + PC-LD pool [extracellular] + Pi [cytosol]
   Genes: ABCB4 or ABCA1
   Evidence: PMID 16858612
   MetaNetX MNXR102419 Closed in the default model.

2619. MAR00734
   PC-LD pool [cytosol] => PC-LD pool [Golgi apparatus] Closed in the default model.

2620. Transport of Phosphatidylcholine (MAR07158)
   PC-LD pool [cytosol] => PC-LD pool [extracellular]
   MetaNetX MNXR102406 Closed in the default model.

2621. Phosphatidylcholine Scramblase (MAR12096)
   PC-LD pool [cytosol] => PC-LD pool [nucleus] Closed in the default model.

2622. Fatty Acid Transport via Diffusion (MAR01617), EC 1.14.99.1
   Phytanate [extracellular] <=> Phytanate [cytosol]
   MetaNetX MNXR102660

2623. Phosphate Transport, Endoplasmic Reticulum (MAR01621)
   Pi [endoplasmic reticulum] => Pi [cytosol]
   Genes: SLC37A4
   Evidence: PMID 11879177
   Rhea 32826, 32823; MetaNetX MNXR102871 Closed in the default model.

2624. Phosphate Transporter, Peroxisome (MAR01626), EC 2.4.1.198
   Pi [cytosol] => Pi [peroxisome]
   Rhea 32826, 32823; MetaNetX MNXR102871 Closed in the default model.

2625. Transport of Pristanal, Peroxisomal (MAR01645)
   2(S)-pristanal [peroxisome] <=> 2(S)-pristanal [cytosol]
   MetaNetX MNXR103182

2626. Transport of Pristanic Acid, Peroxisomal (MAR01648), EC 1.13.11.27
   pristanic acid [peroxisome] => pristanic acid [cytosol]
   MetaNetX MNXR103185 Closed in the default model.

2627. Transport (ATP-Dependent) into Extracellular Space (MAR11966)
   ATP [cytosol] + H2O [cytosol] + pristanic acid [cytosol] => ADP [cytosol] + H+ [cytosol] + Pi [cytosol] + pristanic acid [extracellular]
   Evidence: PMID 9831619, 5555776, 23104810

2628. Fatty Acid Retinol Efflux (MAR01698)
   retinyl-ester [cytosol] => retinyl-ester [extracellular]
   Evidence: PMID 1503811
   MetaNetX MNXR103996

2629. Fatty Acid Retinol Efflux (9-Cis) (MAR01705)
   Fatty Acid 9-Cis-Retinol [cytosol] => Fatty Acid 9-Cis-Retinol [extracellular]
   Evidence: PMID 1503811
   MetaNetX MNXR103997 Closed in the default model.

2630. Ser/Thr Transport (from Golgi to Lysosome) (MAR01712)
   Protein-Linked Serine Or Threonine Residue (O-Glycosylation Site) [Golgi apparatus] <=> Protein-Linked Serine Or Threonine Residue (O-Glycosylation Site) [lysosome]
   Evidence: PMID 10811962, 11161786
   MetaNetX MNXR104656

2631. Bile Acid Intracellular Transport (MAR01732), EC 3.2.1.26
   taurocholate [peroxisome] => taurocholate [cytosol]
   MetaNetX MNXR104745 Closed in the default model.

2632. Thiamine Monophosphate Transport in via Anion Antiport (MAR01782)
   H2O [cytosol] + thiamin-P [extracellular] => H2O [extracellular] + thiamin-P [cytosol]
   Genes: SLC19A1
   Evidence: PMID 10542220, 14770311
   MetaNetX MNXR104822 Closed in the default model.

2633. Thiamine Diphosphate Transport in via Anion Antiport, Mitochondria (MAR01789)
   2 H2O [mitochondria] + thiamin-PP [cytosol] => 2 H2O [cytosol] + thiamin-PP [mitochondria]
   Evidence: PMID 12014993
   MetaNetX MNXR104824 Closed in the default model.

2634. Thiamine Triphosphate Transport in via Anion Antiport (MAR01793)
   3 H2O [extracellular] + thiamin-PPP [cytosol] => 3 H2O [cytosol] + thiamin-PPP [extracellular]
   Genes: SLC19A1
   Evidence: PMID 10542220, 14770311
   MetaNetX MNXR104826

2635. Fatty Acid Intracellular Transport (MAR01795)
   (5Z,8Z,11Z,14Z,17Z)-eicosapentaenoyl-CoA [cytosol] <=> (5Z,8Z,11Z,14Z,17Z)-eicosapentaenoyl-CoA [peroxisome]
   MetaNetX MNXR104902

2636. 27 Hydroxy Cholesterol Transport (MAR01824)
   26-hydroxycholesterol [endoplasmic reticulum] => 26-hydroxycholesterol [mitochondria]
   MetaNetX MNXR105232 Closed in the default model.

2637. Transport of 26-Hydroxycholesterol, Intracellular (MAR10455)
   26-hydroxycholesterol [mitochondria] => 26-hydroxycholesterol [cytosol] Closed in the default model.

2638. Transport of 26-Hydroxycholesterol, Extracellular Space, within Lipoproteins (MAR11880)
   26-hydroxycholesterol [cytosol] => 26-hydroxycholesterol [extracellular]
   Evidence: PMID 10998465

2639. 24 Trihydroxy Cholesterol Transport (MAR01829), EC 6.2.1.7
   cholest-5-ene-3beta,7alpha,24(S)-triol [endoplasmic reticulum] => cholest-5-ene-3beta,7alpha,24(S)-triol [cytosol]
   MetaNetX MNXR105239 Closed in the default model.

2640. 24 Trihydroxy Cholesterol Transport (MAR01849), EC 6.2.1.7
   cholest-5-ene-3beta,7alpha,24(S)-triol [cytosol] => cholest-5-ene-3beta,7alpha,24(S)-triol [extracellular]
   MetaNetX MNXR105239 Closed in the default model.

2641. 25 Trihydroxy Cholesterol Transport (MAR01851), EC 6.2.1.7
   cholest-5-ene-3beta,7alpha,25-triol [endoplasmic reticulum] => cholest-5-ene-3beta,7alpha,25-triol [cytosol]
   MetaNetX MNXR105240 Closed in the default model.

2642. 25 Trihydroxy Cholesterol Transport (MAR01856), EC 6.2.1.7
   cholest-5-ene-3beta,7alpha,25-triol [cytosol] => cholest-5-ene-3beta,7alpha,25-triol [extracellular]
   MetaNetX MNXR105240 Closed in the default model.

2643. 27 Trihydroxy Cholesterol Transport (MAR01858)
   cholest-5-ene-3beta,7alpha,27-triol [endoplasmic reticulum] => cholest-5-ene-3beta,7alpha,27-triol [cytosol]
   MetaNetX MNXR105241 Closed in the default model.

2644. 27 Trihydroxy Cholesterol Transport (MAR01860)
   cholest-5-ene-3beta,7alpha,27-triol [cytosol] => cholest-5-ene-3beta,7alpha,27-triol [extracellular]
   MetaNetX MNXR105241 Closed in the default model.

2645. Transport Reaction (MAR02223)
   arachidonate [lysosome] => arachidonate [endoplasmic reticulum]
   Evidence: PMID 11023036, 12739169, 12856180, 12883891, 1554704, 18021224, 4553030, 793184, 8725559, 8781017
   MetaNetX MNXR95918 Closed in the default model.

2646. Transport Reaction (MAR02224)
   palmitate [lysosome] => palmitate [endoplasmic reticulum]
   Evidence: PMID 11023036, 12739169, 12856180, 12883891, 1554704, 18021224, 4553030, 793184, 8725559, 8781017 Closed in the default model.

2647. Solute Carrier Family 27 (Fatty Acid Transporter), Member 5 Tcdb:4.C.1.1.5 Tcdb:4.C.1.1.8 (MAR02272)
   stearidonic acid [lysosome] => stearidonic acid [endoplasmic reticulum]
   Genes: SLC27A5
   Evidence: PMID 11023036, 12739169, 12856180, 12883891, 1554704, 18021224, 4553030, 793184, 8725559, 8781017
   MetaNetX MNXR104604 Closed in the default model.

2648. Vesicular Transport (MAR02273)
   linoleate [lysosome] => linoleate [endoplasmic reticulum]
   Evidence: PMID 11023036, 12739169, 12856180, 12883891, 1554704, 18021224, 4553030, 793184, 8725559, 8781017
   MetaNetX MNXR101107 Closed in the default model.

2649. Postulated Transport Reaction (MAR02275)
   choloyl-CoA [endoplasmic reticulum] <=> choloyl-CoA [cytosol]
   Evidence: PMID 10884298, 6469982
   MetaNetX MNXR105412

2650. MAR01656
   choloyl-CoA [cytosol] => choloyl-CoA [peroxisome]
   Evidence: PMID 10884298, 6469982
   MetaNetX MNXR105412 Closed in the default model.

2651. MAR07758
   choloyl-CoA [cytosol] + H+ [inner mitochondria] => choloyl-CoA [mitochondria] + H+ [mitochondria]
   Genes: DBI

2652. Postulated Transport Reaction (MAR02283)
   25(R)DHCA-CoA [endoplasmic reticulum] + ATP [endoplasmic reticulum] + H2O [endoplasmic reticulum] => 25(R)DHCA-CoA [peroxisome] + ADP [endoplasmic reticulum] + H+ [endoplasmic reticulum] + Pi [endoplasmic reticulum]
   Evidence: PMID 12543708, 17034878
   MetaNetX MNXR105423 Closed in the default model.

2653. Vesicular Transport (MAR02290)
   ATP [peroxisome] + H2O [peroxisome] + taurocholate [peroxisome] => ADP [peroxisome] + H+ [peroxisome] + Pi [peroxisome] + taurocholate [extracellular]
   Evidence: PMID 12663868, 14716480, 15209530, 15297262, 1599411, 17416343, 9068608
   Rhea 50053, 50052; MetaNetX MNXR104744 Closed in the default model.

2654. Vesicular Transport (MAR02298)
   ATP [peroxisome] + H2O [peroxisome] + taurochenodeoxycholate [peroxisome] => ADP [peroxisome] + H+ [peroxisome] + Pi [peroxisome] + taurochenodeoxycholate [extracellular]
   Evidence: PMID 15297262, 17416343
   Rhea 50065, 50064; MetaNetX MNXR105431 Closed in the default model.

2655. Vesicular Transport (MAR02316), EC 3.1.1.13
   gamma-linolenate [lysosome] => gamma-linolenate [endoplasmic reticulum]
   Evidence: PMID 11023036, 12739169, 12856180, 12883891, 1554704, 18021224, 4553030, 793184, 8725559, 8781017
   MetaNetX MNXR101114 Closed in the default model.

2656. Vesicular Transport (MAR02318), EC 3.1.1.13
   oleate [lysosome] => oleate [endoplasmic reticulum]
   Evidence: PMID 11023036, 12739169, 12856180, 12883891, 1554704, 18021224, 4553030, 793184, 8725559, 8781017
   MetaNetX MNXR99110 Closed in the default model.

2657. Vesicular Transport (MAR02320), EC 3.1.1.13
   palmitolate [lysosome] => palmitolate [endoplasmic reticulum]
   Evidence: PMID 11023036, 12739169, 12856180, 12883891, 1554704, 18021224, 4553030, 793184, 8725559, 8781017
   MetaNetX MNXR99102 Closed in the default model.

2658. Vesicular Transport (MAR02333)
   linolenate [lysosome] => linolenate [endoplasmic reticulum]
   Evidence: PMID 11023036, 12739169, 12856180, 12883891, 1554704, 18021224, 4553030, 793184, 8725559, 8781017
   MetaNetX MNXR101110 Closed in the default model.

2659. Vesicular Transport (MAR02335)
   dihomo-gamma-linolenate [lysosome] => dihomo-gamma-linolenate [endoplasmic reticulum]
   Evidence: PMID 11023036, 12739169, 12856180, 12883891, 1554704, 18021224, 4553030, 793184, 8725559, 8781017
   MetaNetX MNXR97504 Closed in the default model.

2660. Free Diffusion (MAR02346), EC 4.2.1.1
   formaldehyde [extracellular] <=> formaldehyde [cytosol]
   Evidence: PMID 10938543, 11493685, 12713833, 12747791, 14640555, 17259996, 17504134, 17826101, 7011879, 7672338
   MetaNetX MNXR99238

2661. MAR08532
   formaldehyde [cytosol] => formaldehyde [mitochondria]
   MetaNetX MNXR99281 Closed in the default model.

2662. MAR03867
   formaldehyde [cytosol] => formaldehyde [peroxisome] Closed in the default model.

2663. MAR08531
   formaldehyde [cytosol] => formaldehyde [lysosome]
   MetaNetX MNXR99270 Closed in the default model.

2664. Facilitated Diffusion (MAR02351), EC 4.2.1.1
   Pi [cytosol] => Pi [extracellular]
   Evidence: PMID 10938543, 11493685, 12713833, 12747791, 14640555, 17259996, 17504134, 17826101, 7011879, 7672338
   Rhea 32824, 32823; MetaNetX MNXR102871 Closed in the default model.

2665. Postulated Transport Reaction (MAR02379), EC 2.3.1.86
   palmitoleoyl-CoA [cytosol] <=> palmitoleoyl-CoA [mitochondria]
   MetaNetX MNXR105477

2666. Utilized Transport (MAR02479)
   gamma-linolenoyl-CoA [cytosol] => gamma-linolenoyl-CoA [endoplasmic reticulum]
   Evidence: PMID 10049700, 10574970, 11389679, 11557028, 11564694, 12824232, 12930836, 14574404, 16288981, 911815
   MetaNetX MNXR101111 Closed in the default model.

2667. Utilized Transport (MAR02481)
   dihomo-gamma-linolenoyl-CoA [cytosol] <=> dihomo-gamma-linolenoyl-CoA [endoplasmic reticulum]
   Evidence: PMID 10049700, 10574970, 11389679, 11557028, 11564694, 12824232, 12930836, 14574404, 16288981, 911815
   MetaNetX MNXR106330

2668. Phosphate Transport In/Out via Na+ Symporter (MAR04411)
   1.5 Na+ [extracellular] + Pi [extracellular] <=> 1.5 Na+ [cytosol] + Pi [cytosol]
   Genes: SLC20A1 or SLC20A2
   Evidence: PMID 12759754
   MetaNetX MNXR102875

2669. Transport of Acetylcarnitine from Peroxisomes to Cytosol (MAR04645)
   O-acetylcarnitine [peroxisome] => O-acetylcarnitine [cytosol]
   Genes: SLC25A20
   Evidence: PMID 11257506
   MetaNetX MNXR95412 Closed in the default model.

2670. O-Acetylcarnintine Transport into Mitochondria via Diffusion (MAR00060), EC 3.1.3.2
   O-acetylcarnitine [cytosol] => O-acetylcarnitine [mitochondria]
   Genes: SLC25A20
   Evidence: PMID 14598172, 977593
   MetaNetX MNXR95412 Closed in the default model.

2671. Transport of O-Acetylcarnitine (MAR09912)
   Na+ [cytosol] + O-acetylcarnitine [cytosol] <=> Na+ [extracellular] + O-acetylcarnitine [extracellular]
   Genes: SLC22A5

2672. Transport of Acetyl Carnitine (MAR11250)
   O-acetylcarnitine [extracellular] => O-acetylcarnitine [cytosol] Closed in the default model.

2673. Transport of Dimethylnonanoylcarnitine from Peroxisomes to Cytosol (MAR04782)
   4,8-dimethylnonanoylcarnitine [peroxisome] => 4,8-dimethylnonanoylcarnitine [cytosol]
   Genes: SLC25A20
   MetaNetX MNXR96433 Closed in the default model.

2674. Transport of Docosapentenoylcoa into Peroxisomes. (MAR04793)
   (4Z,7Z,10Z,13Z,16Z)-docosapentaenoyl-CoA [cytosol] + ATP [cytosol] + H2O [cytosol] => (4Z,7Z,10Z,13Z,16Z)-docosapentaenoyl-CoA [peroxisome] + ADP [cytosol] + H+ [cytosol] + Pi [cytosol]
   Genes: ABCD1 and ABCD2
   Evidence: PMID 18854420
   MetaNetX MNXR97195 Closed in the default model.

2675. Transport of 13-Docosenoylcoa into Peroxisomes (MAR04803)
   ATP [cytosol] + H2O [cytosol] + 13-Docosenoyl Coenzyme A [cytosol] => ADP [cytosol] + H+ [cytosol] + Pi [cytosol] + 13-Docosenoyl Coenzyme A [peroxisome]
   Genes: ABCD1 and ABCD2
   Evidence: PMID 18854420 Closed in the default model.

2676. Transport of Behenoylcoa into Peroxisomes (MAR04811)
   ATP [cytosol] + docosanoyl-CoA [cytosol] + H2O [cytosol] => ADP [cytosol] + docosanoyl-CoA [peroxisome] + H+ [cytosol] + Pi [cytosol]
   Genes: ABCD1 and ABCD2
   Evidence: PMID 18854420
   MetaNetX MNXR97683 Closed in the default model.

2677. Transport of Nervonylcoa into Peroxisomes (MAR06597)
   (15Z)-tetracosenoyl-CoA [cytosol] + ATP [cytosol] + H2O [cytosol] => (15Z)-tetracosenoyl-CoA [peroxisome] + ADP [cytosol] + H+ [cytosol] + Pi [cytosol]
   Genes: ABCD1 and ABCD2
   Evidence: PMID 18854420
   MetaNetX MNXR102021 Closed in the default model.

2678. Transport of Phytanoylcoa from Cytosol to Peroxisomes. (MAR06779)
   ATP [cytosol] + H2O [cytosol] + phytanoyl-CoA [cytosol] => ADP [cytosol] + H+ [cytosol] + phytanoyl-CoA [peroxisome] + Pi [cytosol]
   Genes: ABCD3
   Evidence: PMID 11356164
   MetaNetX MNXR104292 Closed in the default model.

2679. Transport of Stearidonylcoa into Peroxisomes. (MAR06816)
   (6Z,9Z,12Z,15Z)-octadecatetraenoyl-CoA [cytosol] + ATP [cytosol] + H2O [cytosol] => ADP [cytosol] + H+ [cytosol] + Pi [cytosol] + (6Z,9Z,12Z,15Z)-octadecatetraenoyl-CoA [peroxisome]
   Genes: ABCD1
   MetaNetX MNXR104601 Closed in the default model.

2680. Transport of Alanylalanine by the Apical Pept1 Amino Acid Transporters (MAR06862)
   H+ [extracellular] + D-alanyl-D-alanine [extracellular] => H+ [cytosol] + D-alanyl-D-alanine [cytosol]
   Genes: SLC15A1
   Evidence: PMID 7858848, 14965252, 14977407, 10330047
   MetaNetX MNXR95676

2681. Transport of L-Carnosine by the Apical Pept1 Amino Acid Transporters (MAR06871)
   H+ [extracellular] + carnosine [extracellular] => carnosine [cytosol] + H+ [cytosol]
   Genes: SLC15A1
   Evidence: PMID 7858848, 14965252, 14977407, 10330047
   Rhea 64405, 64404; MetaNetX MNXR96451 Closed in the default model.

2682. Transport of Carnosine (MAR09821)
   carnosine [extracellular] <=> carnosine [cytosol]

2683. Transport of Glycyl-Glycine by the Apical Pept1 Amino Acid Transporters (MAR06899)
   Glycyl-Glycine [extracellular] => Glycyl-Glycine [cytosol]
   Genes: SLC15A1
   Evidence: PMID 7858848, 14965252, 14977407, 10330047
   MetaNetX MNXR100346

2684. Transport of Glycylphenylalanine by the Apical Pept1 Amino Acid Transporters (MAR06900)
   H+ [extracellular] + Glycyl-Phenylalanine [extracellular] => H+ [cytosol] + Glycyl-Phenylalanine [cytosol]
   Genes: SLC15A1
   Evidence: PMID 7858848, 14965252, 14977407, 10330047
   MetaNetX MNXR100358 Closed in the default model.

2685. Transport of Glycylsarcosine by the Apical Pept1 Amino Acid Transporters (MAR06917)
   H+ [extracellular] + Glycylsarcosine [extracellular] => H+ [cytosol] + Glycylsarcosine [cytosol]
   Genes: SLC15A1
   Evidence: PMID 7858848, 14965252, 14977407, 10330047
   MetaNetX MNXR100362 Closed in the default model.

2686. Hydrolysis of Glycylsarcosine for Uptake (MAR06915)
   H2O + Glycylsarcosine => glycine + sarcosine  (cytosol)
   Genes: TPP1
   Evidence: PMID 6746633, 4778946, 7171621, 3293467
   MetaNetX MNXR100361 Closed in the default model.

2687. MAR04982
   sarcosine [cytosol] <=> sarcosine [extracellular]
   Evidence: PMID 11004451, 4684694, 5096515, 7388024
   MetaNetX MNXR104273

2688. MAR08731
   sarcosine [cytosol] => sarcosine [mitochondria]
   MetaNetX MNXR104273 Closed in the default model.

2689. MAR03850
   sarcosine [cytosol] => sarcosine [peroxisome] Closed in the default model.

2690. Transport of L-Histidine by Hpt3 Or Hpt4 Peptide Transporters (MAR07101)
   H+ [lysosome] + histidine [lysosome] => H+ [cytosol] + histidine [cytosol]
   Genes: SLC15A3 or SLC15A4
   Evidence: PMID 16289537, 12905028, 17681807
   MetaNetX MNXR100645

2691. Transport of Leucylglycine by the Apical Pept1 Amino Acid Transporters (MAR07148)
   H+ [extracellular] + Leucyl-Glycine [extracellular] => H+ [cytosol] + Leucyl-Glycine [cytosol]
   Genes: SLC15A1
   Evidence: PMID 7858848, 14965252, 14977407, 10330047
   MetaNetX MNXR101043 Closed in the default model.

2692. Hydrolysis of Leucylglycine (MAR08979)
   H2O + Leucyl-Glycine => glycine + leucine  (cytosol)
   MetaNetX MNXR101042 Closed in the default model.

2693. Efflux of Alpha-Tocopherol into the Lyphatics in Chylomicrons (MAR07658)
   alpha-tocopherol [cytosol] + ATP [cytosol] + H2O [cytosol] => ADP [cytosol] + alpha-tocopherol [extracellular] + H+ [cytosol] + Pi [cytosol]
   Genes: ABCA1
   Evidence: PMID 15213020, 17320165
   MetaNetX MNXR105204 Closed in the default model.

2694. Transport of 3Aib_D into Mitochondria (MAR07751)
   D-3-amino-isobutanoate [cytosol] <=> D-3-amino-isobutanoate [mitochondria]
   MetaNetX MNXR94852

2695. Diffusion of S-Adenosyl-L-Homocysteine (MAR07805)
   SAH [mitochondria] <=> SAH [cytosol]
   Evidence: PMID 8283303
   MetaNetX MNXR95626

2696. Transport of Q10 (MAR07819)
   ubiquinone [extracellular] <=> ubiquinone [cytosol]
   MetaNetX MNXR97066

2697. Transport of dATP into Mitochondria (MAR07821)
   dATP [cytosol] => dATP [mitochondria]
   Evidence: PMID 16816105, 17403938
   MetaNetX MNXR97176

2698. Transport of dCTP into Mitochondria (MAR07823)
   dCTP [cytosol] => dCTP [mitochondria]
   Evidence: PMID 16816105, 17403938
   MetaNetX MNXR97204 Closed in the default model.

2699. Transport of dGTP into Mitochondria (MAR07926)
   dGTP [cytosol] => dGTP [mitochondria]
   Evidence: PMID 16816105, 17403938
   MetaNetX MNXR97327 Closed in the default model.

2700. Transport of Dihydroxyacetone Phosphate into Cytosol (MAR08111)
   DHAP [mitochondria] => DHAP [cytosol]
   MetaNetX MNXR97366 Closed in the default model.

2701. MAR04393
   DHAP [cytosol] => DHAP [peroxisome]
   Evidence: PMID 17045662
   MetaNetX MNXR97366 Closed in the default model.

2702. Transport of dTTP into Mitochondria (MAR08301)
   dTTP [cytosol] => dTTP [mitochondria]
   Evidence: PMID 16816105, 17403938
   MetaNetX MNXR97660 Closed in the default model.

2703. Acid Phosphatase (FMN), Extracellular (MAR08969)
   H2O + FMN => Pi + riboflavin  (extracellular)
   Genes: ACP1 or ALPI
   Rhea 35588, 35587; MetaNetX MNXR95393 Closed in the default model.

2704. MAR06505
   riboflavin [cytosol] <=> riboflavin [extracellular]
   Rhea 35018, 35015; MetaNetX MNXR104033

2705. MAR08730
   ATP [cytosol] + H2O [cytosol] + riboflavin [extracellular] => ADP [cytosol] + H+ [cytosol] + Pi [cytosol] + riboflavin [cytosol]
   Genes: SLC52A3
   Rhea 61353, 61352; MetaNetX MNXR104031 Closed in the default model.

2706. Secretion of Riboflavin (MAR09910)
   ATP [cytosol] + H2O [cytosol] + riboflavin [cytosol] => ADP [cytosol] + H+ [cytosol] + Pi [cytosol] + riboflavin [extracellular]
   Genes: SLC52A1 or SLC52A2
   Evidence: PMID 21854757, 20463145
   Rhea 61353, 61352; MetaNetX MNXR104032 Closed in the default model.

2707. K Transport (MAR08976)
   H+ [cytosol] + K+ [extracellular] => H+ [extracellular] + K+ [cytosol]
   MetaNetX MNXR100939 Closed in the default model.

2708. Transport Reaction for Malate (MAR08980)
   malate [peroxisome] => malate [cytosol]
   Evidence: PMID 17173541
   MetaNetX MNXR101367 Closed in the default model.

2709. Transport of NAD into Mitochondria (MAR08982)
   NAD+ [cytosol] => NAD+ [mitochondria]
   MetaNetX MNXR101900 Closed in the default model.

2710. (R)-Pantetheine Amidohydrolase (MAR08986)
   H2O + pantetheine => pantothenate + cysteamine  (extracellular)
   MetaNetX MNXR103049 Closed in the default model.

2711. Cysteamine:Oxygen Oxidoreductase, Extracellular (MAR07817)
   O2 + cysteamine => H+ + hypotaurine  (extracellular)
   Rhea 14410, 14409; MetaNetX MNXR96988 Closed in the default model.

2712. MAR04721
   Na+ [extracellular] + pantothenate [extracellular] => Na+ [cytosol] + pantothenate [cytosol]
   Genes: SLC5A6
   Evidence: PMID 10334869, 12603856, 17024033, 9516450
   MetaNetX MNXR103054 Closed in the default model.

2713. Release of Pantothenate (MAR07191)
   pantothenate [cytosol] => pantothenate [extracellular]
   Evidence: PMID 21749321
   MetaNetX MNXR103051 Closed in the default model.

2714. MAR08930
   ATP [cytosol] + H2O [cytosol] + 2 Na+ [extracellular] + pantothenate [extracellular] => ADP [cytosol] + H+ [cytosol] + 2 Na+ [cytosol] + pantothenate [cytosol] + Pi [cytosol]
   Genes: SLC5A6
   MetaNetX MNXR103055 Closed in the default model.